One subsystem of Path2Models BMID000000142659, a genome-scale metabolic model of Escherichia coli O83:H1 (strain NRG 857C / AIEC): 32 reactions and 92 genes.
The model assigns no subsystems; reactions are grouped by the KEGG pathway of their KEGG reaction, so a group may be only a fragment of its pathway. Arrows are two-way because the pipeline did not curate directions.

1. D-fructose-1,6-bisphosphate D-glyceraldehyde-3-phosphate-lyase (glycerone-phosphate-forming), EC 4.1.2.13
   D-fructofuranose 1,6-bisphosphate(4-) <=> D-glyceraldehyde 3-phosphate + glycerone phosphate  (intracellular)
   Genes: NRG857_10645 or NRG857_14340 or NRG857_18185 or NRG857_18190 or MetaCyc_GI9V_1798_MONOMER or MetaCyc_GI9V_2301_MONOMER or MetaCyc_GI9V_2718_MONOMER or MetaCyc_GI9V_3506_MONOMER or MetaCyc_GI9V_3686_MONOMER or MetaCyc_GI9V_3934_MONOMER or MetaCyc_GI9V_2151_MONOMER or MetaCyc_GI9V_2906_MONOMER

2. ATP:glycerone phosphotransferase, EC 2.7.1.29
   H(+) + ADP + glycerone phosphate <=> ATP + glycerone  (intracellular)
   Genes: NRG857_06145 or NRG857_06150 or NRG857_21825 or NRG857_21830

3. ATP:D-fructose-6-phosphate 1-phosphotransferase, EC 2.7.1.11
   H(+) + D-fructofuranose 1,6-bisphosphate(4-) + ADP <=> ATP + beta-D-fructofuranose 6-phosphate(2-)  (intracellular)
   Genes: NRG857_08635 or NRG857_19550 or NRG857_19595 or NRG857_21525 or MetaCyc_GI9V_1750_MONOMER or MetaCyc_GI9V_3973_MONOMER

4. D-Fructose-1,6-bisphosphate 1-phosphohydrolase, EC 3.1.3.11
   H2O + D-fructofuranose 1,6-bisphosphate(4-) <=> beta-D-fructofuranose 6-phosphate(2-) + phosphate  (intracellular)
   Genes: NRG857_19595 or NRG857_21525 or NRG857_08635 or NRG857_19550 or MetaCyc_GI9V_3982_MONOMER or MetaCyc_GI9V_4383_MONOMER

5. D-arabino-hex-3-ulose-6-phosphate isomerase, EC 5.3.1.27
   beta-D-fructofuranose 6-phosphate(2-) <=> D-arabino-hex-3-ulose 6-phosphate(2-)  (intracellular)
   Genes: NRG857_10055 or NRG857_19035

6. 3-Phosphoserine:2-oxoglutarate aminotransferase, EC 2.6.1.52
   2-oxoglutarate + O-phospho-L-serine <=> 3-phospho-hydroxypyruvate + L-glutamate  (intracellular)
   Genes: NRG857_04130 or MetaCyc_GI9V_847_MONOMER

7. 3-Phospho-D-glycerate:NAD+ 2-oxidoreductase, EC 1.1.1.95
   H(+) + NADH(2-) + 3-phospho-hydroxypyruvate <=> 3-phospho-D-glycerate + NAD(+)  (intracellular)
   Genes: NRG857_13890 or NRG857_14295 or MetaCyc_GI9V_2897_MONOMER

8. 2-Phospho-D-glycerate 2,3-phosphomutase, EC 5.4.2.1, 5.4.2.4
   3-phospho-D-glycerate <=> 2-phospho-D-glycerate  (intracellular)
   Genes: NRG857_03340 or NRG857_17970 or NRG857_22235 or MetaCyc_GI9V_691_MONOMER or MetaCyc_GI9V_3642_MONOMER or MetaCyc_GI9V_4529_MONOMER

9. 2-phospho-D-glycerate hydro-lyase (phosphoenolpyruvate-forming), EC 4.2.1.11
   H2O + phosphoenolpyruvate <=> 2-phospho-D-glycerate  (intracellular)
   Genes: NRG857_13605 or MetaCyc_GI9V_2756_MONOMER

10. ATP:(R)-glycerate 2-phosphotransferase, EC 2.7.1.165, 2.7.1.31
   H(+) + 2-phospho-D-glycerate + ADP <=> D-glycerate + ATP  (intracellular)
   Genes: MetaCyc_GI9V_3142_MONOMER or MetaCyc_GI9V_4451_MONOMER

11. D-Glycerate:NAD+ 2-oxidoreductase, EC 1.1.1.26, 1.1.1.29, 1.1.1.79, 1.1.1.81
   H(+) + NADH(2-) + 3-hydroxypyruvate <=> D-glycerate + NAD(+)  (intracellular)
   Genes: NRG857_04980

12. (S)-malate:NAD+ oxidoreductase, EC 1.1.1.299, 1.1.1.37, 1.1.1.38
   H(+) + NADH(2-) + oxaloacetate <=> NAD(+) + (S)-malate  (intracellular)
   Genes: NRG857_16015 or MetaCyc_GI9V_3244_MONOMER

13. (S)-Malate:CoA ligase (ADP-forming), EC 6.2.1.9
   CoA + ATP + (S)-malate <=> (S)-malyl-CoA + ADP + phosphate  (intracellular)
   Genes: MetaCyc_GI9V_664_MONOMER

14. (3S)-3-carboxy-3-hydroxypropanoyl-CoA glyoxylate-lyase (acetyl-CoA-forming), EC 4.1.3.24
   acetyl-CoA(4-) + glyoxylate <=> (S)-malyl-CoA  (intracellular)

15. Formate:NAD+ oxidoreductase, EC 1.2.1.2
   formate + NAD(+) <=> NADH(2-) + CO(2)  (intracellular)
   Genes: NRG857_07305 or NRG857_07310 or NRG857_07315 or NRG857_19430 or NRG857_19435 or NRG857_19440 or NRG857_19445 or NRG857_20455 or NRG857_20460 or MetaCyc_GI9V_2700_MONOMER

16. phosphate:oxaloacetate carboxy-lyase (adding phosphate;phosphoenolpyruvate-forming), EC 4.1.1.31
   H(+) + oxaloacetate + phosphate <=> CO(2) + H2O + phosphoenolpyruvate  (intracellular)
   Genes: NRG857_19765 or NRG857_16845

17. pyruvate:ferredoxin 2-oxidoreductase (CoA-acetylating), EC 1.2.7.-, 1.2.7.1
   H(+) + CO(2) + reduced ferredoxin + acetyl-CoA(4-) <=> CoA + oxidized ferredoxin + pyruvate  (intracellular)
   Genes: NRG857_00595 or NRG857_00600 or NRG857_00605 or NRG857_03690 or NRG857_04110 or NRG857_15485 or NRG857_19740 or NRG857_20265 or NRG857_06920

18. ATP:pyruvate,water phosphotransferase, EC 2.7.9.2
   H2O + pyruvate + ATP <=> 2 H(+) + AMP + phosphoenolpyruvate + phosphate  (intracellular)
   Genes: NRG857_08530 or NRG857_08395 or NRG857_09295 or MetaCyc_GI9V_1729_MONOMER

19. formate:NADP+ oxidoreductase, EC 1.2.1.2, 1.2.1.43
   formate + NADP(+) <=> CO(2) + NADPH  (intracellular)
   Genes: NRG857_07305 or NRG857_07310 or NRG857_07315 or NRG857_19430 or NRG857_19435 or NRG857_19440 or NRG857_19445 or NRG857_20455 or NRG857_20460

20. S-(hydroxymethyl)glutathione dehydrogenase, EC 1.-.-.-, 1.1.1.284
   H(+) + NADH(2-) + S-formylglutathionate(1-) <=> S-(hydroxymethyl)glutathione(1-) + NAD(+)  (intracellular)
   Genes: NRG857_01685

21. S-(hydroxymethyl)glutathione synthase, EC 4.4.1.22
   formaldehyde + glutathione <=> S-(hydroxymethyl)glutathione(1-)  (intracellular)

22. methanol:NAD+ oxidoreductase, EC 1.1.1.244
   H(+) + NADH(2-) + formaldehyde <=> methanol + NAD(+)  (intracellular)
   Genes: NRG857_08675 or NRG857_19700

23. Methanol:oxygen oxidereductase, EC 1.1.3.13
   hydrogen peroxide + formaldehyde <=> methanol + dioxygen  (intracellular)
   Genes: NRG857_08675 or NRG857_19700

24. methanol:ferricytochrome-c oxidoreductase, EC 1.1.2.7
   2 H(+) + 2 ferrocytochrome c + formaldehyde <=> methanol + 2 ferricytochrome c  (intracellular)
   Genes: NRG857_08675 or NRG857_19700

25. O-phospho-L-serine phosphohydrolase, EC 3.1.3.2, 3.1.3.26, 3.1.3.3, 3.1.3.8
   H2O + O-phospho-L-serine <=> L-serine + phosphate  (intracellular)
   Genes: NRG857_22190 or MetaCyc_GI9V_4520_MONOMER

26. 5,10-Methylenetetrahydrofolate:glycine hydroxymethyltransferase, EC 2.1.2.1
   (6R)-5,10-methylenetetrahydrofolate + H2O + glycine <=> L-serine + (6S)-5,6,7,8-tetrahydrofolate  (intracellular)
   Genes: NRG857_12665 or NRG857_14260 or MetaCyc_GI9V_806_MONOMER or MetaCyc_GI9V_2564_MONOMER

27. 5,10-methylenetetrahydromethanopterin:glycine hydroxymethyltransferase, EC 2.1.2.-, 2.1.2.1
   H2O + glycine + 5,10-methylenetetrahydromethanopterin(3-) <=> L-serine + 5,6,7,8-tetrahydromethanopterin(3-)  (intracellular)
   Genes: NRG857_12665

28. L-Serine:glyoxylate aminotransferase, EC 2.6.1.45
   L-serine + glyoxylate <=> glycine + 3-hydroxypyruvate  (intracellular)
   Genes: NRG857_12665

29. acetyl-CoA:phosphate acetyltransferase, EC 2.3.1.8
   CoA + acetyl phosphate(2-) <=> acetyl-CoA(4-) + phosphate  (intracellular)
   Genes: NRG857_11635 or NRG857_12265 or MetaCyc_GI9V_2484_MONOMER or MetaCyc_GI9V_2351_MONOMER

30. Acetate:CoA ligase (AMP-forming), EC 6.2.1.1
   diphosphate(3-) + AMP + acetyl-CoA(4-) <=> CoA + acetate + ATP  (intracellular)
   Genes: NRG857_20380 or MetaCyc_GI9V_4151_MONOMER

31. ATP:acetate phosphotransferase, EC 2.7.2.1, 2.7.2.15
   acetyl phosphate(2-) + ADP <=> acetate + ATP  (intracellular)
   Genes: NRG857_11630 or MetaCyc_GI9V_2350_MONOMER or MetaCyc_GI9V_3137_MONOMER

32. S-Formylglutathione hydrolase, EC 3.1.2.12
   H2O + S-formylglutathionate(1-) <=> H(+) + formate + glutathione  (intracellular)
   Genes: NRG857_01680 or NRG857_10940 or MetaCyc_GI9V_343_MONOMER or MetaCyc_GI9V_2209_MONOMER

Subsystem: Methane metabolism